miBC2022_Adlercreutzia_murintestinalis_DSM112345-draft (thh32/MiMiC2): biotin-carboxyl carrier protein assembly
Organism: an organism or community that the file does not name
3 reactions and 4 genes.

reaction | equation | compartment | EC | gene rule | PMID
Acetyl-CoA carbon-dioxide ligase | Acetyl-CoA + carboxybiotin -> Malonyl-CoA + BIOT | cytosol | 2.1.3.15 | NODE_1_length_149582_cov_16.118143_59292_60053 and NODE_1_length_149582_cov_16.118143_58179_58976 and NODE_3_length_125687_cov_15.087445_96225_97586 | -
biotin-carboxyl-carrier-protein:carbon-dioxide ligase (ADP-forming) | ATP + H2CO3 + Holo-[carboxylase] -> H+ + ADP + Phosphate + Carboxybiotin-carboxyl-carrier protein | cytosol | 6.3.4.14 | NODE_3_length_125687_cov_15.087445_96237_97577 | -
Acetyl-CoA:carbon-dioxide ligase (ADP-forming) | Acetyl-CoA + Carboxybiotin-carboxyl-carrier protein -> Malonyl-CoA + Holo-[carboxylase] | cytosol | 2.1.3.15 | NODE_1_length_149582_cov_16.118143_59292_60053 and NODE_1_length_149582_cov_16.118143_58179_58976 and NODE_3_length_125687_cov_15.087445_96225_97586 | -

Genes: NODE_1_length_149582_cov_16.118143_59292_60053, NODE_1_length_149582_cov_16.118143_58179_58976, NODE_3_length_125687_cov_15.087445_96225_97586, NODE_3_length_125687_cov_15.087445_96237_97577